One subsystem of KBase model GCF_000020985.1, a genome-scale metabolic model of Thermodesulfovibrio yellowstonii DSM 11347: 8 reactions and 6 genes.
The model file names no subsystems; reactions are grouped by the subsystem or pathway that their identifiers have in BiGG, VMH, KEGG or MetaCyc, so a group may be only a fragment of its pathway.

reaction | equation | compartment | EC | gene rule | PMID
ATP:NAD+ 2'-phosphotransferase | ATP + NAD <=> NADP + ADP + H+ | cytosol | 2.7.1.23 | THEYE_RS03265 | -
L-aspartate:oxygen oxidoreductase | O2 + L-Aspartate => H2O2 + H+ + Iminoaspartate | cytosol | 1.4.3.16 | nadB | -
glycerone phosphate:iminosuccinate alkyltransferase (cyclizing) | Glycerone-phosphate + Iminoaspartate => 2 H2O + Phosphate + Quinolinate | cytosol | 2.5.1.72 | nadA | -
Nicotinate-nucleotide:pyrophosphate phosphoribosyltransferase (carboxylating) | H+ + PRPP + Quinolinate => CO2 + PPi + Nicotinate ribonucleotide | cytosol | 2.4.2.19 | nadC | -
ATP:nicotinamide-nucleotide adenylyltransferase | ATP + Nicotinate ribonucleotide <=> PPi + Deamido-NAD | cytosol | 2.7.7.1, 2.7.7.18 | nadD | -
Deamido-NAD+:L-glutamine amido-ligase (AMP-forming) | H2O + ATP + L-Glutamine + Deamido-NAD => NAD + PPi + AMP + L-Glutamate + 2 H+ | cytosol | 6.3.5.1 | THEYE_RS02225 | -
deamido-NAD+:ammonia ligase (AMP-forming) | ATP + NH3 + Deamido-NAD => NAD + PPi + AMP + 2 H+ | cytosol | 6.3.1.5, 6.3.5.1 | THEYE_RS02225 | -
Nicotinate D-ribonucleotide:diphosphate phosphoribosyltransferase | PRPP + Niacin => PPi + Nicotinate ribonucleotide | cytosol | 2.4.2.11 | - | -

Genes: nadA, THEYE_RS02225, nadC, nadD, THEYE_RS03265, nadB

Subsystem: Nicotinate and nicotinamide metabolism